AGORA2 Erysipelotrichaceae bacterium sp 3 1 53: Vitamin B2 metabolism
Organism: Erysipelotrichaceae bacterium sp 3 1 53
11 reactions and 14 genes.

1. 3,4-Dihydroxy-2-butanone-4-phosphate synthase (DB4PS), EC 4.1.99.12
   D-ribulose 5-phosphate(2-) => 3,4-dihydroxy-2-butanone 4-phosphate + Formate + H+  (cytosol)
   Genes: 658659.3.peg.4675 or 658659.3.peg.625

2. riboflavin synthase (RBFSa), EC 2.5.1.9
   4-(1-D-Ribitylamino)-5-aminouracil + 3,4-dihydroxy-2-butanone 4-phosphate => 6,7-Dimethyl-8-(1-D-ribityl)lumazine + 2 H2O + phosphate  (cytosol)
   Genes: (658659.3.peg.4673 and 658659.3.peg.4674) or 658659.3.peg.626

3. riboflavin synthase (RBFSb), EC 2.5.1.9
   2 6,7-Dimethyl-8-(1-D-ribityl)lumazine => 4-(1-D-Ribitylamino)-5-aminouracil + Riboflavin  (cytosol)
   Genes: 658659.3.peg.4676 or 658659.3.peg.624

4. Riboflavin Kinase (RBFK), EC 2.7.1.26
   ATP + Riboflavin => ADP + FMN + H+  (cytosol)
   Genes: 658659.3.peg.1164

5. FMN Adenylyltransferase (FMNAT), EC 2.7.7.2
   ATP + FMN + H+ => FAD + Diphosphate  (cytosol)
   Genes: 658659.3.peg.1164

6. FMN reductase (FMNRx2), EC 1.5.1.29
   FMN + H+ + NADPH => Reduced FMN + NADP+  (cytosol)
   Genes: 658659.3.peg.605

7. GTP cyclohydrolase II (GTPCII), EC 3.5.4.25
   GTP + 3 H2O => 2,5-Diamino-6-hydroxy-4-(5-phosphoribosylamino)-pyrimidine + Formate + 2 H+ + Diphosphate  (cytosol)
   Genes: 658659.3.peg.4675 or 658659.3.peg.625

8. diaminohydroxyphosphoribosylaminopyrimidine deaminase (DHPPDA), EC 3.5.4.26
   2,5-Diamino-6-hydroxy-4-(5-phosphoribosylamino)-pyrimidine + H2O + H+ => 5-Amino-6-(5-phosphoribosylamino)uracil + Ammonium  (cytosol)
   Genes: 658659.3.peg.4677 or (658659.3.peg.622 and 658659.3.peg.623) or (658659.3.peg.622 and 658659.3.peg.623)

9. 5-amino-6-(5-phosphoribosylamino)uracil reductase (APRAUR), EC 1.1.1.193
   5-Amino-6-(5-phosphoribosylamino)uracil + H+ + NADPH => 5-Amino-6-(5-phosphoribitylamino)uracil + NADP+  (cytosol)
   Genes: 658659.3.peg.4677 or (658659.3.peg.622 and 658659.3.peg.623)

10. GTP diphosphokinase (GTPDPK), EC 2.7.6.5
   ATP + GTP => AMP + Guanosine 3-diphosphate 5-triphosphate + H+  (cytosol)
   Genes: 658659.3.peg.1119

11. 5-Nucleotidase (dTMP) (NTD5_a), EC 3.1.3.35, 3.1.3.5, 3.1.3.89
   H2O + NMN => phosphate + N-Ribosylnicotinamide  (cytosol)
   Genes: 658659.3.peg.1169

Genes: 658659.3.peg.4677, 658659.3.peg.622, 658659.3.peg.623, 658659.3.peg.4675, 658659.3.peg.625, 658659.3.peg.1164, 658659.3.peg.605, 658659.3.peg.1119, 658659.3.peg.1169, 658659.3.peg.4673, 658659.3.peg.4674, 658659.3.peg.626, 658659.3.peg.4676, 658659.3.peg.624